A KEGG organism pathway
Organism: Colwellia sp. Arc7-D (Prokaryotes > Bacteria > other Gammaproteobacteria > Colwellia)
Derived from the reference map by orthology, which does not show that the pathway is active here.
Only part of this genome's gene assignments is listed here.

## Genes
- DBO93_04375: molecular chaperone DnaK [K04043]
- DBO93_05580: molecular chaperone DnaK [K04043]
- DBO93_09790: hypothetical protein [K04043]
- groL (DBO93_02555): chaperonin GroEL [K04077; EC 5.6.1.7]
- DBO93_11475: molecular chaperone HtpG [K04079]

Name of this pathway: Integrated stress response (ISR) signaling pathway - Colwellia sp. Arc7-D
KEGG pathway cola04156
Class: Cellular Processes > Cell growth and death
